# Triacylglycerol Degradation TG(20:1(13Z)/18:3(6Z,9Z,12Z)/16:0) (SMP0013822, PW014686)

Organism: Arabidopsis thaliana
Category: Metabolite Pathway / Metabolic

## Summary
In higher plants, the primary seed storage reserve is triacylglycerol rather than carbohydrates. Thus, triacylglycerol degradation is an important pathway from which plants obtain energy for growth. First, triacylglycerol lipase, an enzyme localized to the oil body (storage vacuole) membrane, catalyzes the conversion of a triglyceride into a 1,2-diglyceride. Second, the predicted enzyme diglyceride lipase (coloured orange in the image) is theorized to catalyze the conversion of a 1,2-diglyceride iinto a 2-acylglycerol. Third, a 2-acylglycerol is spontaneously converted into a 1-monoglyceride. Fourth, acylhydrolase catalyzes the conversion of a 1-monoglyceride into glycerol. Fifth, glycerol kinase catalyzes the conversion of glycerol into glycerol 3-phosphate. Sixth, glycerol-3-phosphate dehydrogenase (coloured dark green in the image), localized to the mitochondrial inner membrane, catalyzes the conversion of glycerol 3-phosphate into glycerone phosphate.

## Proteins
glycerol kinase (NHO1, Q9M8L4); acylhydrolase (DSEL, O49523); glycerol 3-phosphate transporter (?, Z0Z000); glycerol-3-phosphate dehydrogenase (SDP6, Q9SS48); diglyceride lipase (?, Z0Z000); triacylglycerol lipase (SDP1, Q9LZA6)

## Metabolites
Adenosine diphosphate; Adenosine triphosphate; DG(20:1(13Z)/18:3(6Z,9Z,12Z)/0:0); Gamma-Linolenic acid; Glycerol; Glycerol 3-phosphate; Glycerone phosphate; Hydrogen Ion; MG(0:0/18:3(6Z,9Z,12Z)/0:0); MG(18:3(6Z,9Z,12Z)/0:0/0:0); Palmitic acid; Paullinic acid; TG(20:1(13Z)/18:3(6Z,9Z,12Z)/16:0); Water; an electron-transfer quinone; electron-transfer quinol

## Steps
1. TG(20:1(13Z)/18:3(6Z,9Z,12Z)/16:0) + Water => Palmitic acid + DG(20:1(13Z)/18:3(6Z,9Z,12Z)/0:0) + Hydrogen Ion; catalyst: triacylglycerol lipase (SDP1); EC 3.1.1.3
2. Water + DG(20:1(13Z)/18:3(6Z,9Z,12Z)/0:0) => MG(0:0/18:3(6Z,9Z,12Z)/0:0) + Hydrogen Ion + Paullinic acid; catalyst: diglyceride lipase (?); EC 3.1.1.34/3.1.1.79
3. MG(0:0/18:3(6Z,9Z,12Z)/0:0) => MG(18:3(6Z,9Z,12Z)/0:0/0:0); spontaneous
4. Water + MG(18:3(6Z,9Z,12Z)/0:0/0:0) => Glycerol + Gamma-Linolenic acid + Hydrogen Ion; catalyst: acylhydrolase (DSEL); EC 3.1.1.23
5. Glycerol + Adenosine triphosphate <=> Adenosine diphosphate + Hydrogen Ion + Glycerol 3-phosphate; catalyst: glycerol kinase (NHO1); EC 2.7.1.30
6. Transport: Glycerol 3-phosphate [Cytosol] => Glycerol 3-phosphate [Mitochondrial Inner Membrane]; transporter: glycerol 3-phosphate transporter (?)
7. Glycerol 3-phosphate + an electron-transfer quinone => Glycerone phosphate + electron-transfer quinol; catalyst: glycerol-3-phosphate dehydrogenase (SDP6); EC 1.1.5.3

## Linked pathways
diacylglycerol and triacylglycerol biosynthesis via TG(20:1(13Z)/18:3(6Z,9Z,12Z)/16:0)

## References
PMID 22303259, PMID 21477884, PMID 14756771, PMID 12586344, PMID 11130712, PMID 27862469, PMID 11130713